EMBL GEMs Vibrio campbellii ATCC BAA 1116 ATCC BAA 1116 BB120: Amino Acid Metabolism
Organism: Vibrio campbellii ATCC BAA 1116 ATCC BAA 1116 BB120
4 reactions and 4 genes.
The model file names no subsystems; reactions are grouped by the subsystem or pathway that their identifiers have in BiGG, VMH, KEGG or MetaCyc, so a group may be only a fragment of its pathway.

1. L-alanine dehydrogenase, EC 1.4.1.1
   L-Alanine + H2O + NAD+ => H+ + NADH + Ammonium + Pyruvate  (cytosol)
   Genes: ald [WP_012127601_1]

2. Carboxyspermidine dehydrogenase, EC 1.5.1.43
   L-Aspartate 4-semialdehyde + H+ + NADPH + Putrescine => H2O + NADP+ + Carboxyspermidine  (cytosol)
   Genes: C1N50_RS06170 [WP_005430654_1]

3. Carboxynorspermidine decarboxylase, EC 4.1.1.96
   H+ + Carboxyspermidine => CO2 + Spermidine  (cytosol)
   Genes: WP_012128333.1

4. Ornithine transacetylase, EC 2.3.1.35
   N2-Acetyl-L-ornithine + L-Glutamate <=> N-Acetyl-L-glutamate + Ornithine  (cytosol)
   Genes: WP_011999220.1

Genes: ald, WP_012128333.1, C1N50_RS06170, WP_011999220.1